Threonine and Lysine Metabolism in bacterium LF 3
Subsystem of EMBL GEMs bacterium LF 3, a genome-scale metabolic model of bacterium LF 3. It holds 12 reactions and 14 genes.
The model file names no subsystems; reactions are grouped by the subsystem or pathway that their identifiers have in BiGG, VMH, KEGG or MetaCyc, so a group may be only a fragment of its pathway.

1. Aspartate kinase, EC 2.7.2.4
   L-Aspartate + ATP <=> 4-Phospho-L-aspartate + ADP  (cytosol)
   Genes: WP_032089923.1 or WP_032091049.1

2. Aspartate-semialdehyde dehydrogenase, EC 1.2.1.11
   L-Aspartate 4-semialdehyde + NADP+ + Phosphate <=> 4-Phospho-L-aspartate + H+ + NADPH  (cytosol)
   Genes: WP_032090825.1

3. Homoserine dehydrogenase (NADPH), EC 1.1.1.3
   L-Homoserine + NADP+ <=> L-Aspartate 4-semialdehyde + H+ + NADPH  (cytosol)
   Genes: WP_032090824.1 or WP_032091049.1

4. Dihydrodipicolinate synthase
   L-Aspartate 4-semialdehyde + Pyruvate => 2,3-Dihydrodipicolinate + H+ + 2 H2O  (cytosol)
   Genes: WP_032091048.1

5. Dihydrodipicolinate reductase (NADPH), EC 1.3.1.26
   2,3-Dihydrodipicolinate + H+ + NADPH => NADP+ + 2,3,4,5-Tetrahydrodipicolinate  (cytosol)
   Genes: WP_032091257.1

6. Tetrahydrodipicolinate succinylase, EC 2.3.1.117
   H2O + Succinyl-CoA + 2,3,4,5-Tetrahydrodipicolinate => CoA + N-Succinyl-2-L-amino-6-oxoheptanedioate  (cytosol)
   Genes: WP_022002193.1

7. Succinyldiaminopimelate transaminase, EC 2.6.1.17
   2-Oxoglutarate + N-Succinyl-LL-2,6-diaminoheptanedioate <=> L-Glutamate + N-Succinyl-2-L-amino-6-oxoheptanedioate  (cytosol)
   Genes: WP_032091525.1

8. Homoserine kinase, EC 2.7.1.39
   ATP + L-Homoserine => ADP + H+ + O-Phospho-L-homoserine  (cytosol)
   Genes: WP_032090822.1

9. Threonine synthase, EC 4.2.3.1
   H2O + O-Phospho-L-homoserine => Phosphate + L-Threonine  (cytosol)
   Genes: WP_032090823.1

10. Succinyl-diaminopimelate desuccinylase, EC 3.5.1.18
   H2O + N-Succinyl-LL-2,6-diaminoheptanedioate => LL-2,6-Diaminoheptanedioate + Succinate  (cytosol)
   Genes: WP_032090513.1

11. Diaminopimelate epimerase, EC 5.1.1.7
   LL-2,6-Diaminoheptanedioate <=> Meso-2,6-Diaminoheptanedioate  (cytosol)
   Genes: WP_032091058.1 or WP_081919082.1

12. Diaminopimelate decarboxylase, EC 4.1.1.20
   Meso-2,6-Diaminoheptanedioate + H+ => CO2 + L-Lysine  (cytosol)
   Genes: WP_032091047.1

Genes: WP_032090825.1, WP_032089923.1, WP_032091049.1, WP_032091047.1, WP_032091058.1, WP_081919082.1, WP_032091257.1, WP_032091048.1, WP_032090824.1, WP_032090822.1, WP_032090513.1, WP_032091525.1, WP_022002193.1, WP_032090823.1